One subsystem of AGORA 1.03 Aeromonas caviae Ae398, a genome-scale metabolic model of Aeromonas caviae Ae398: 9 reactions and 10 genes.

1. 3, 4-Dihydroxyphenylethyleneglycol:NAD+ Oxidoreductase, EC 1.1.1.1
   3,4-Dihydroxymandelaldehyde + H+ + NADH <=> 3,4-Dihydroxyphenylethyleneglycol + NAD+  (cytosol)
   Genes: g.3542.peg.2350 or g.3542.peg.343 or g.3542.peg.886 or g.3542.peg.1171

2. 3-Hydroxy-L-Tyrosine Carboxy-Lyase, EC 4.1.1.28
   L-dopa + H+ => CO2 + dopaminium(1+)  (cytosol)
   Genes: g.3542.peg.2463

3. Arogenate dehydrogenase (NAD+)
   L-Arogenate + NAD+ <=> CO2 + NADH + L-tyrosine  (cytosol)
   Genes: 878320.4.peg.2050

4. L-Tyrosine Carboxy-Lyase, EC 4.1.1.25, 4.1.1.28
   H+ + L-tyrosine => CO2 + tyraminium  (cytosol)
   Genes: g.3542.peg.2463

5. Tyrosine Transaminase, EC 2.6.1.1, 2.6.1.5, 2.6.1.57
   2-Oxoglutarate + L-tyrosine <=> 3-(4-hydroxyphenyl)pyruvate + L-glutamate(1-)  (cytosol)
   Genes: 878320.4.peg.2514

6. 4-Hydroxyphenylpyruvate:Oxygen Oxidoreductase, EC 1.13.11.27
   3-(4-hydroxyphenyl)pyruvate + O2 => CO2 + homogentisate  (cytosol)
   Genes: g.3542.peg.2778 or g.3542.peg.2778

7. Homogentisate:Oxygen 1, 2-Oxidoreductase (Decyclizing), EC 1.13.11.5
   homogentisate + O2 => 4-maleylacetoacetate + H+  (cytosol)
   Genes: g.3542.peg.2775

8. prephenate dehydrogenase, EC 1.3.1.12
   NAD+ + Prephenate => 3-(4-hydroxyphenyl)pyruvate + CO2 + NADH  (cytosol)
   Genes: 878320.4.peg.2050

9. PrephenateNADP+ oxidoreductase(decarboxylating), EC 1.3.1.13
   NADP+ + Prephenate => 3-(4-hydroxyphenyl)pyruvate + CO2 + NADPH  (cytosol)
   Genes: g.3542.peg.1815

Genes: g.3542.peg.2350, g.3542.peg.343, g.3542.peg.886, g.3542.peg.1171, g.3542.peg.2778, g.3542.peg.2463, g.3542.peg.2775, 878320.4.peg.2050, g.3542.peg.1815, 878320.4.peg.2514

Subsystem: Tyrosine metabolism